Base excision repair - Ehrlichia chaffeensis West Paces
KEGG pathway echp03410
Organism: Ehrlichia chaffeensis West Paces (Prokaryotes > Bacteria > Alphaproteobacteria > Ehrlichia)
Genes are placed on KEGG's reference pathway by orthology. The organism may not use every step.
Class: Genetic Information Processing > Replication and repair

Base excision repair (BER) is the predominant DNA damage repair pathway for the processing of small base lesions, derived from oxidation and alkylation damages. BER is normally defined as DNA repair initiated by lesion-specific DNA glycosylases and completed by either of the two sub-pathways: short-patch BER where only one nucleotide is replaced and long-patch BER where 2-13 nucleotides are replaced. Each sub-pathway of BER relies on the formation of protein complexes that assemble at the site of the DNA lesion and facilitate repair in a coordinated fashion. This process of complex formation appears to provide an increase in specificity and efficiency to the BER pathway, thereby facilitating the maintenance of genome integrity by preventing the accumulation of highly toxic repair intermediates.

## Genes
nth (ECHWP_0754): endonuclease III [K10773; EC 3.2.2.-, 4.2.99.18]
ECHWP_0227: DNA-3-methyladenine glycosylase family protein [K03652; EC 3.2.2.21]
mutM (ECHWP_0523): formamidopyrimidine-DNA glycosylase [K10563; EC 3.2.2.23, 4.2.99.18]
ECHWP_0981: uracil-DNA glycosylase, 4 family protein [K21929; EC 3.2.2.27]
xth (ECHWP_0594): exodeoxyribonuclease III [K01142; EC 3.1.11.2]
recJ (ECHWP_0067): single-stranded-DNA-specific exonuclease RecJ [K07462; EC 3.1.-.-]
ligA (ECHWP_0248): DNA ligase, NAD-dependent [K01972; EC 6.5.1.2]
